One subsystem of Generated by homology with MetaCyc database (JunGeng/Microbiota-D3), a genome-scale metabolic model of Bacteroides fragilis YCH46: 7 reactions and 6 genes.

- beta-D-fructose 1,6-bisphosphate <=> glycerone phosphate + D-glyceraldehyde 3-phosphate in the system. fructose-bisphosphate aldolase;fructose-1,6-bisphosphate aldolase;D-fructose-1,6-bisphosphate D-glyceraldehyde-3-phosphate-lyase (glycerone-phosphate-forming);fructose bisphosphate aldolase;D-fructose 1,6-bisphosphate aldolase (EC 4.1.2.13), encoded by YP_100529.1.
- D-glyceraldehyde 3-phosphate <=> glycerone phosphate in the system. triose phosphate isomerase;D-glyceraldehyde-3-phosphate aldose-ketose-isomerase;triosephosphate isomerase;triose-phosphate isomerase (EC 5.3.1.1), encoded by YP_101232.1.
- D-erythrose 4-phosphate + D-xylulose 5-phosphate <=> beta-D-fructofuranose 6-phosphate + D-glyceraldehyde 3-phosphate in the system. transketolase;D-fructose 6-phosphate:D-glyceraldehyde-3-phosphate glycolaldehydetransferase (EC 2.2.1.1), encoded by YP_098934.1.
- Sedoheptulose7-phosphate + D-glyceraldehyde 3-phosphate <=> ribose-5-phosphate + D-xylulose 5-phosphate in the system. transketolase;sedoheptulose-7-phosphate:D-glyceraldehyde-3-phosphate glycoaldehyde transferase (EC 2.2.1.1), encoded by YP_098934.1.
- ribose-5-phosphate <=> D-ribulose 5-phosphate in the system. ribose-5-phosphate isomerase;ribose-5-phosphate isomerase A;ribose 5-phosphate isomerase (EC 5.3.1.6), encoded by YP_098933.1.
- D-ribulose 5-phosphate <=> D-xylulose 5-phosphate in the system. ribulose-phosphate 3-epimerase;ribulose phosphate 3-epimerase;pentose-5-phosphate 3-epimerase (EC 5.1.3.1), encoded by YP_101178.1.
- ATP + 3-phospho-D-glycerate <=> ADP + 3-phospho-D-glyceroyl-phosphate in the system. phosphoglycerate kinase;3-phosphoglycerate kinase (EC 2.7.2.3), encoded by YP_100547.1.

Subsystem: Calvin-Benson-Bassham cycle